palmitate biosynthesis I (type I fatty acid synthase) in an organism or community that the file does not name
Subsystem of GCA_000011065.1 (dienerlab/2026_strain_course), a genome-scale metabolic model of an organism or community that the file does not name. It holds 40 reactions and 11 genes.

reaction | equation | compartment | EC | gene rule | PMID
Butyryl-[acyl-carrier protein]:malonyl-CoA C-acyltransferase(decarboxylating, oxoacyl- and enoyl-reducing) | H+ + NADH + But-2-enoyl-[acyl-carrier protein] → NAD + Butyryl-ACP | cytosol | 2.3.1.85, 2.3.1.86 | AE015928_1_1593 or AE015928_1_2842 or AE015928_1_3641 or AE015928_1_3855 | -
butyryl-[acyl-carrier protein]:malonyl-[acyl-carrier-protein] C-acyltransferase (decarboxylating) | H+ + Butyryl-ACP + Malonyl-acyl-carrierprotein- → CO2 + 3-Oxohexanoyl-[acp] + ACP | cytosol | 2.3.1.85, 2.3.1.86 | AE015928_1_125 or AE015928_1_2842 or AE015928_1_3443 or AE015928_1_3641 or AE015928_1_3855 or AE015928_1_3938 | -
(3R)-3-Hydroxyhexanoyl-[acyl-carrier-protein]:NADP+ oxidoreductase | NADP + D-3-Hydroxyhexanoyl-[acp] ⇌ H+ + NADPH + 3-Oxohexanoyl-[acp] | cytosol | 2.3.1.85, 2.3.1.86 | AE015928_1_2842 or AE015928_1_3641 or AE015928_1_3855 | -
acetyl-CoA:[acyl-carrier-protein] S-acetyltransferase | Acetyl-CoA + ACP ⇌ CoA + Acetyl-ACP | cytosol | 2.3.1.85, 2.3.1.86 | AE015928_1_125 or AE015928_1_2842 or AE015928_1_3641 or AE015928_1_3855 or AE015928_1_3938 | -
Acyl-[acyl-carrier-protein]:malonyl-[acyl-carrier-protein] C-acyltransferase (decarboxylating) | H+ + Malonyl-acyl-carrierprotein- + Acetyl-ACP → CO2 + Acetoacetyl-ACP + ACP | cytosol | 2.3.1.85, 2.3.1.86 | AE015928_1_125 or AE015928_1_2842 or AE015928_1_3443 or AE015928_1_3641 or AE015928_1_3855 or AE015928_1_3938 | -
(3R)-3-Hydroxybutanoyl-[acyl-carrier protein]:NADP+ oxidoreductase | NADP + (R)-3-Hydroxybutanoyl-[acyl-carrier protein] ⇌ H+ + NADPH + Acetoacetyl-ACP | cytosol | 2.3.1.85, 2.3.1.86 | AE015928_1_2842 or AE015928_1_3641 or AE015928_1_3855 | -
Malonyl-CoA:[acyl-carrier-protein] S-malonyltransferase | Malonyl-CoA + ACP → CoA + Malonyl-acyl-carrierprotein- | cytosol | 2.3.1.85, 2.3.1.86 | AE015928_1_2842 or AE015928_1_3641 or AE015928_1_3855 or AE015928_1_810 | -
Octanoyl-[acyl-carrier protein]:malonyl-[acyl-carrier-protein] C-acyltransferase (decarboxylating) | H+ + Octanoyl-ACP + Malonyl-acyl-carrierprotein- → CO2 + 3-oxodecanoyl-acp + ACP | cytosol | 2.3.1.85, 2.3.1.86 | AE015928_1_125 or AE015928_1_2842 or AE015928_1_3443 or AE015928_1_3641 or AE015928_1_3855 or AE015928_1_3938 | -
(3R)-3-Hydroxydecanoyl-[acyl-carrier-protein]:NADP+ oxidoreductase | H+ + NADPH + 3-oxodecanoyl-acp → NADP + (R)-3-Hydroxydecanoyl-[acyl-carrier protein] | cytosol | 2.3.1.85, 2.3.1.86 | AE015928_1_2842 or AE015928_1_3641 or AE015928_1_3855 | -
(3R)-3-Hydroxybutanoyl-[acyl-carrier-protein] hydro-lyase | (R)-3-Hydroxydecanoyl-[acyl-carrier protein] ⇌ H2O + (2E)-Decenoyl-[acp] | cytosol | 2.3.1.85, 2.3.1.86 | AE015928_1_2842 or AE015928_1_3641 or AE015928_1_3855 or AE015928_1_4315 | -
Decanoyl-[acyl-carrier protein]:malonyl-CoA C-acyltransferase(decarboxylating, oxoacyl- and enoyl-reducing) | H+ + NADH + (2E)-Decenoyl-[acp] → NAD + Decanoyl-ACP | cytosol | 2.3.1.85, 2.3.1.86 | AE015928_1_1593 or AE015928_1_2842 or AE015928_1_3641 or AE015928_1_3855 | -
Decanoyl-[acyl-carrier protein]:malonyl-[acyl-carrier-protein] C-acyltransferase (decarboxylating) | H+ + Decanoyl-ACP + Malonyl-acyl-carrierprotein- → CO2 + 3-oxododecanoyl-acp + ACP | cytosol | 2.3.1.85, 2.3.1.86 | AE015928_1_125 or AE015928_1_2842 or AE015928_1_3443 or AE015928_1_3641 or AE015928_1_3855 or AE015928_1_3938 | -
(3R)-3-Hydroxydodecanoyl-[acyl-carrier-protein]:NADP+ oxidoreductase | NADP + D-3-Hydroxydodecanoyl-[acp] ⇌ H+ + NADPH + 3-oxododecanoyl-acp | cytosol | 2.3.1.85, 2.3.1.86 | AE015928_1_2842 or AE015928_1_3641 or AE015928_1_3855 | -
fatty-acyl-ACP hydrolase | H2O + Decanoyl-ACP → H+ + ACP + Decanoate | cytosol | 3.1.2.14 | - | -
Decanoyl-[acyl-carrier protein]:malonyl-CoA C-acyltransferase(decarboxylating, oxoacyl- and enoyl-reducing and thioester-hydrolysing) | H+ + NADPH + (2E)-Decenoyl-[acp] → NADP + Decanoyl-ACP | cytosol | 2.3.1.85, 2.3.1.86 | AE015928_1_1593 or AE015928_1_2842 or AE015928_1_3641 or AE015928_1_3855 | -
Tetradecanoyl-[acyl-carrier protein]:malonyl-[acyl-carrier-protein] C-acyltransferase (decarboxylating) | H+ + Myristoyl-ACP + Malonyl-acyl-carrierprotein- → CO2 + 3-oxohexadecanoyl-acp + ACP | cytosol | 2.3.1.85, 2.3.1.86 | AE015928_1_125 or AE015928_1_2842 or AE015928_1_3443 or AE015928_1_3641 or AE015928_1_3855 or AE015928_1_3938 | -
(3R)-3-Hydroxypalmitoyl-[acyl-carrier-protein]:NADP+ oxidoreductase | NADP + R-3-hydroxypalmitoyl-acyl-carrierprotein- ⇌ H+ + NADPH + 3-oxohexadecanoyl-acp | cytosol | 2.3.1.85, 2.3.1.86 | AE015928_1_2842 or AE015928_1_3641 or AE015928_1_3855 | -
dodecanoyl-[acyl-carrier-protein]:malonyl-[acyl-carrier-protein] C-acyltransferase (decarboxylating) | H+ + Dodecanoyl-ACP + Malonyl-acyl-carrierprotein- → CO2 + 3-oxotetradecanoyl-acp + ACP | cytosol | 2.3.1.85, 2.3.1.86 | AE015928_1_125 or AE015928_1_2842 or AE015928_1_3443 or AE015928_1_3641 or AE015928_1_3855 or AE015928_1_3938 | -
(3R)-3-Hydroxytetradecanoyl-[acyl-carrier-protein]:NADP+ oxidoreductase | NADP + HMA ⇌ H+ + NADPH + 3-oxotetradecanoyl-acp | cytosol | 2.3.1.85, 2.3.1.86 | AE015928_1_2842 or AE015928_1_3641 or AE015928_1_3855 | -
hexanoyl-[acyl-carrier protein]:malonyl-[acyl-carrier-protein] C-acyltransferase (decarboxylating) | H+ + Hexanoyl-ACP + Malonyl-acyl-carrierprotein- → CO2 + 3-oxooctanoyl-acp + ACP | cytosol | 2.3.1.85, 2.3.1.86 | AE015928_1_125 or AE015928_1_2842 or AE015928_1_3443 or AE015928_1_3641 or AE015928_1_3855 or AE015928_1_3938 | -
(3R)-3-Hydroxyoctanoyl-[acyl-carrier-protein]:NADP+ oxidoreductase | NADP + (R)-3-Hydroxyoctanoyl-[acyl-carrier protein] ⇌ H+ + NADPH + 3-oxooctanoyl-acp | cytosol | 2.3.1.85, 2.3.1.86 | AE015928_1_2842 or AE015928_1_3641 or AE015928_1_3855 | -
Dodecanoyl-[acyl-carrier protein]:malonyl-CoA C-acyltransferase(decarboxylating, oxoacyl- and enoyl-reducing) | H+ + NADH + (2E)-Dodecenoyl-[acp] → NAD + Dodecanoyl-ACP | cytosol | 2.3.1.85, 2.3.1.86 | AE015928_1_1593 or AE015928_1_2842 or AE015928_1_3641 or AE015928_1_3855 | -
Dodecanoyl-[acyl-carrier-protein] hydrolase | H2O + Dodecanoyl-ACP → H+ + ACP + ddca | cytosol | 3.1.2.21 | AE015928_1_1124 or AE015928_1_2568 | -
(3R)-3-Hydroxybutanoyl-[acyl-carrier-protein] hydro-lyase | D-3-Hydroxyhexanoyl-[acp] ⇌ H2O + (2E)-Hexenoyl-[acp] | cytosol | 2.3.1.85, 2.3.1.86 | AE015928_1_2842 or AE015928_1_3641 or AE015928_1_3855 or AE015928_1_4315 | -
Hexanoyl-[acyl-carrier protein]:malonyl-CoA C-acyltransferase(decarboxylating, oxoacyl- and enoyl-reducing) | H+ + NADH + (2E)-Hexenoyl-[acp] → NAD + Hexanoyl-ACP | cytosol | 2.3.1.85, 2.3.1.86 | AE015928_1_1593 or AE015928_1_2842 or AE015928_1_3641 or AE015928_1_3855 | -
Hexanoyl-[acyl-carrier protein]:oxoacyl- and enoyl-reducing and thioester-hydrolysing) | H+ + NADPH + (2E)-Hexenoyl-[acp] → NADP + Hexanoyl-ACP | cytosol | 2.3.1.85, 2.3.1.86 | AE015928_1_1593 or AE015928_1_2842 or AE015928_1_3641 or AE015928_1_3855 | -
(3R)-3-Hydroxypalmitoyl-[acyl-carrier-protein] hydro-lyase | R-3-hydroxypalmitoyl-acyl-carrierprotein- ⇌ H2O + (2E)-Hexadecenoyl-[acp] | cytosol | 2.3.1.85, 2.3.1.86 | AE015928_1_2842 or AE015928_1_3641 or AE015928_1_3855 or AE015928_1_4315 | -
Hexadecanoyl-[acyl-carrier protein]:malonyl-CoA C-acyltransferase(decarboxylating, oxoacyl- and enoyl-reducing) | H+ + NADH + (2E)-Hexadecenoyl-[acp] → NAD + hexadecanoyl-acp | cytosol | 2.3.1.85, 2.3.1.86 | AE015928_1_1593 or AE015928_1_2842 or AE015928_1_3641 or AE015928_1_3855 | -
Hexadecanoyl-[acyl-carrier protein:malonyl-CoA C-acyltransferase(decarboxylating, oxoacyl- and enoyl-reducing and thioester-hydrolysing) | H+ + NADPH + (2E)-Hexadecenoyl-[acp] → NADP + hexadecanoyl-acp | cytosol | 2.3.1.85, 2.3.1.86 | AE015928_1_1593 or AE015928_1_2842 or AE015928_1_3641 or AE015928_1_3855 | -
(3R)-3-Hydroxybutanoyl-[acyl-carrier-protein] hydro-lyase | (R)-3-Hydroxyoctanoyl-[acyl-carrier protein] → H2O + (2E)-Octenoyl-[acp] | cytosol | 2.3.1.85, 2.3.1.86 | AE015928_1_2842 or AE015928_1_3641 or AE015928_1_3855 or AE015928_1_4315 | -
Octanoyl-[acyl-carrier protein]:malonyl-CoA C-acyltransferase(decarboxylating, oxoacyl- and enoyl-reducing) | H+ + NADH + (2E)-Octenoyl-[acp] → NAD + Octanoyl-ACP | cytosol | 2.3.1.85, 2.3.1.86 | AE015928_1_1593 or AE015928_1_2842 or AE015928_1_3641 or AE015928_1_3855 | -
fatty-acyl-ACP hydrolase | H2O + Octanoyl-ACP → H+ + ACP + octanoate | cytosol | 3.1.2.14 | - | -
Octanoyl-[acyl-carrier protein]:malonyl-CoA C-acyltransferase(decarboxylating, oxoacyl- and enoyl-reducing and thioester-hydrolysing) | H+ + NADPH + (2E)-Octenoyl-[acp] → NADP + Octanoyl-ACP | cytosol | 2.3.1.85, 2.3.1.86 | AE015928_1_1593 or AE015928_1_2842 or AE015928_1_3641 or AE015928_1_3855 | -
(3R)-3-Hydroxypalmitoyl-[acyl-carrier-protein] hydro-lyase | HMA ⇌ H2O + (2E)-Tetradecenoyl-[acp] | cytosol | 2.3.1.85, 2.3.1.86 | AE015928_1_2842 or AE015928_1_3641 or AE015928_1_3855 or AE015928_1_4315 | -
Tetradecanoyl-[acyl-carrier protein]:malonyl-CoA C-acyltransferase(decarboxylating, oxoacyl- and enoyl-reducing) | H+ + NADH + (2E)-Tetradecenoyl-[acp] → NAD + Myristoyl-ACP | cytosol | 2.3.1.85, 2.3.1.86 | AE015928_1_1593 or AE015928_1_2842 or AE015928_1_3641 or AE015928_1_3855 | -
fatty-acyl-ACP hydrolase | H2O + Myristoyl-ACP → H+ + ACP + Myristic acid | cytosol | 3.1.2.14 | - | -
Tetradecanoyl-[acyl-carrier protein]:malonyl-CoA C-acyltransferase(decarboxylating, oxoacyl- and enoyl-reducing and thioester-hydrolysing) | H+ + NADPH + (2E)-Tetradecenoyl-[acp] → NADP + Myristoyl-ACP | cytosol | 2.3.1.85, 2.3.1.86 | AE015928_1_1593 or AE015928_1_2842 or AE015928_1_3641 or AE015928_1_3855 | -
Dodecanoyl-[acyl-carrier protein]: malonyl-CoA C-acyltransferase(decarboxylating, oxoacyl- and enoyl-reducing and thioester-hydrolysing) | H+ + NADPH + (2E)-Dodecenoyl-[acp] → NADP + Dodecanoyl-ACP | cytosol | 2.3.1.85, 2.3.1.86 | AE015928_1_1593 or AE015928_1_2842 or AE015928_1_3641 or AE015928_1_3855 | -
fatty-acyl-ACP hydrolase | H2O + Octadecanoyl-ACP → H+ + ACP + ocdca | cytosol | 3.1.2.14 | - | -
RXN-9548 | H2O + Stearoyl-[acyl-carrier protein] → H+ + ACP + ocdca | cytosol | 3.1.2.14 | - | -